Path2Models BMID000000140292: Glycolysis / Gluconeogenesis
Organism: Monodelphis domestica
41 reactions and 81 genes.
The model assigns no subsystems; reactions are grouped by the KEGG pathway of their KEGG reaction, so a group may be only a fragment of its pathway. Arrows are two-way because the pipeline did not curate directions.

1. D-fructose-1,6-bisphosphate D-glyceraldehyde-3-phosphate-lyase (glycerone-phosphate-forming) (MNXR2184_i), EC 4.1.2.13
   D-fructofuranose 1,6-bisphosphate(4-) <=> D-glyceraldehyde 3-phosphate + glycerone phosphate  (intracellular)
   Genes: ALDOA or ALDOB or LOC100017820 or ALDOC
   KEGG R01068, R01070

2. D-glyceraldehyde-3-phosphate:NAD+ oxidoreductase (phosphorylating) (MNXR2549_i), EC 1.2.1.12, 1.2.1.13, 1.2.1.59
   H(+) + NADH(2-) + 3-phosphonato-D-glyceroyl phosphate(4-) <=> D-glyceraldehyde 3-phosphate + NAD(+) + phosphate  (intracellular)
   Genes: LOC100010451 or LOC100013473 or 100013593 or GAPDHS or GAPDH
   KEGG R01061

3. D-glyceraldehyde-3-phosphate aldose-ketose-isomerase (MNXR5115_i), EC 5.3.1.1
   glycerone phosphate <=> D-glyceraldehyde 3-phosphate  (intracellular)
   Genes: TPI1
   KEGG R01015

4. D-glyceraldehyde-3-phosphate:NADP+ oxidoreductase (phosphorylating) (MNXR2550_i), EC 1.2.1.13, 1.2.1.59
   H(+) + 3-phosphonato-D-glyceroyl phosphate(4-) + NADPH <=> NADP(+) + D-glyceraldehyde 3-phosphate + phosphate  (intracellular)
   Genes: LOC100010451 or LOC100013473 or 100013593 or GAPDHS or GAPDH
   KEGG R01063

5. Acetaldehyde:NADP+ oxidoreductase (MNXR658_i), EC 1.2.1.3, 1.2.1.4, 1.2.1.5
   H2O + NADP(+) + acetaldehyde <=> 2 H(+) + acetate + NADPH  (intracellular)
   Genes: ALDH3B1 or LOC100020100 or LOC100020131 or ALDH1A3 or ALDH7A1 or ALDH3A2 or ALDH9A1 or ALDH2 or ALDH1B1
   KEGG R00711

6. Acetaldehyde:NAD+ oxidoreductase (MNXR657_i), EC 1.17.1.4, 1.2.1.18, 1.2.1.19, 1.2.1.21, 1.2.1.22, 1.2.1.24, 1.2.1.28, 1.2.1.3, 1.2.1.31, 1.2.1.32, 1.2.1.36, 1.2.1.39, 1.2.1.41, 1.2.1.46, 1.2.1.47, 1.2.1.48, 1.2.1.5, 1.2.1.69, 1.2.1.8, 1.5.1.12
   H2O + acetaldehyde + NAD(+) <=> 2 H(+) + NADH(2-) + acetate  (intracellular)
   Genes: ALDH7A1 or ALDH3A2 or ALDH9A1 or ALDH2 or ALDH1B1 or ALDH3B1 or LOC100020100 or LOC100020131 or ALDH1A3
   KEGG R00710

7. Acetate:CoA ligase (AMP-forming) (MNXR453_i), EC 6.2.1.1
   diphosphate(3-) + AMP + acetyl-CoA(4-) <=> CoA + acetate + ATP  (intracellular)
   Genes: ACSS2 or ACSS1
   KEGG R00235

8. Acetate:CoA ligase (ADP-forming) (MNXR9724_i), EC 6.2.1.13
   CoA + acetate + ATP <=> acetyl-CoA(4-) + ADP + phosphate  (intracellular)
   Genes: ACSS2 or ACSS1
   KEGG R00229

9. acetyl-CoA:enzyme N6-(dihydrolipoyl)lysine S-acetyltransferase (MNXR15075_i), EC 2.3.1.12
   dihydrolipoylprotein + acetyl-CoA(4-) <=> CoA + [Dihydrolipoyllysine-residue acetyltransferase] S-acetyldihydrolipoyllysine  (intracellular)
   Genes: DLAT
   KEGG R02569

10. R03270 (MNXR59470_i), EC 1.2.4.1
   H(+) + [Dihydrolipoyllysine-residue acetyltransferase] S-acetyldihydrolipoyllysine + Thiamine diphosphate <=> 2-Hydroxyethyl-ThPP + Enzyme N6-(lipoyl)lysine  (intracellular)
   Genes: PDHA1 or PDHB
   KEGG R03270

11. pyruvate:thiamin diphosphate acetaldehydetransferase (decarboxylating) (MNXR59103_i), EC 1.2.4.1, 2.2.1.6, 4.1.1.1
   H(+) + H(+) + pyruvate + Thiamine diphosphate <=> CO(2) + 2-Hydroxyethyl-ThPP  (intracellular)
   Genes: PDHA1 or PDHB
   KEGG R00014

12. GTP:oxaloacetate carboxy-lyase (adding GTP;phosphoenolpyruvate-forming) (MNXR55831_i), EC 4.1.1.32
   H(+) + oxaloacetate + GTP <=> CO(2) + GDP(2-) + phosphoenolpyruvate  (intracellular)
   Genes: PCK1 or PCK2
   KEGG R00431

13. ITP:oxaloacetate carboxy-lyase (adding ITP; phosphoenolpyruvate-forming) (MNXR57656_i), EC 4.1.1.32, 4.1.1.49
   H(+) + CO(2) + phosphoenolpyruvate + IDP <=> ITP(3-) + oxaloacetate  (intracellular)
   Genes: PCK1 or PCK2
   KEGG R00726

14. ATP:oxaloacetate carboxy-lyase (transphosphorylating;phosphoenolpyruvate-forming) (MNXR4383_i), EC 4.1.1.49
   CO(2) + ADP + phosphoenolpyruvate <=> ATP + oxaloacetate  (intracellular)
   Genes: PCK1 or PCK2
   KEGG R00341

15. pyruvate:ferredoxin 2-oxidoreductase (CoA-acetylating) (MNXR56605_i), EC 1.2.7.-, 1.2.7.1
   H(+) + CO(2) + reduced ferredoxin + acetyl-CoA(4-) <=> CoA + oxidized ferredoxin + pyruvate  (intracellular)
   Genes: DLD or PDHA1 or PDHB or PDHX or DLAT
   KEGG R01196

16. (S)-Lactate:NAD+ oxidoreductase (MNXR3215_i), EC 1.1.1.27
   H(+) + NADH(2-) + pyruvate <=> (S)-lactate + NAD(+)  (intracellular)
   Genes: LOC100012604 or LOC100016009 or LOC100023295 or LOC100028279 or LOC100028290 or LDHA or LDHB
   KEGG R00703

17. ethanol:NAD+ oxidoreductase (MNXR648_i), EC 1.1.1.1, 1.1.1.6, 1.1.1.71, 1.1.1.78
   H(+) + NADH(2-) + acetaldehyde <=> ethanol + NAD(+)  (intracellular)
   Genes: LOC100015779 or LOC100015820 or LOC100015858 or LOC100015889 or LOC100618327 or AKR1A1
   KEGG R00754

18. Ethanol:NADP+ oxidoreductase (MNXR649_i), EC 1.1.1.1, 1.1.1.184, 1.1.1.191, 1.1.1.2, 1.1.1.21, 1.1.1.215, 1.1.1.263, 1.1.1.265, 1.1.1.283, 1.1.1.71, 1.1.1.72, 1.1.1.79, 1.1.1.91
   H(+) + NADPH + acetaldehyde <=> ethanol + NADP(+)  (intracellular)
   Genes: AKR1A1 or LOC100015779 or LOC100015820 or LOC100015858 or LOC100015889 or LOC100618327
   KEGG R00746

19. ethanol:cytochrome c oxidoreductase (MNXR59803_i), EC 1.1.2.8
   2 H(+) + 2 ferrocytochrome c + acetaldehyde <=> 2 ferricytochrome c + ethanol  (intracellular)
   Genes: LOC100015779 or LOC100015820 or LOC100015858 or LOC100015889 or AKR1A1 or LOC100618327
   KEGG R05198

20. ethanol:cytochrome c oxidoreductase (MNXR61040_i), EC 1.1.2.7
   2 H(+) + 2 a reduced cytochrome cL + acetaldehyde <=> ethanol + 2 Cytochrome cL  (intracellular)
   Genes: LOC100015779 or LOC100015820 or LOC100015858 or LOC100015889 or AKR1A1 or LOC100618327
   KEGG R09127

21. enzyme N6-(dihydrolipoyl)lysine:NAD+ oxidoreductase (MNXR60456_i), EC 1.8.1.4
   H(+) + NADH(2-) + Enzyme N6-(lipoyl)lysine <=> dihydrolipoylprotein + NAD(+)  (intracellular)
   Genes: DLD or OGDHL or DLST or OGDH
   KEGG R07618

22. ATP:pyruvate 2-O-phosphotransferase (MNXR4545_i), EC 2.7.1.40
   pyruvate + ATP <=> H(+) + ADP + phosphoenolpyruvate  (intracellular)
   Genes: PKM or PKLR or LOC100032189 or NME6 or NME3 or NME2 or NME1 or NME7 or NME5
   KEGG R00200

23. 2-phospho-D-glycerate hydro-lyase (phosphoenolpyruvate-forming) (MNXR1898_i), EC 4.2.1.11
   H2O + phosphoenolpyruvate <=> 2-phospho-D-glycerate  (intracellular)
   Genes: LOC100010100 or LOC100010766 or ENO3
   KEGG R00658

24. 2-Phospho-D-glycerate 2,3-phosphomutase (MNXR4195_i), EC 5.4.2.1, 5.4.2.4
   3-phospho-D-glycerate <=> 2-phospho-D-glycerate  (intracellular)
   Genes: PGAM1 or BPGM or LOC100022730 or PGAM2
   KEGG R01518

25. ATP:D-fructose-6-phosphate 1-phosphotransferase (MNXR39694_i), EC 2.7.1.11
   H(+) + D-fructofuranose 1,6-bisphosphate(4-) + ADP <=> ATP + beta-D-fructofuranose 6-phosphate(2-)  (intracellular)
   Genes: PFKP or PFKL or FBP2 or FBP1
   KEGG R00756, R04779

26. D-Fructose-1,6-bisphosphate 1-phosphohydrolase (MNXR39683_i), EC 3.1.3.11
   H2O + D-fructofuranose 1,6-bisphosphate(4-) <=> beta-D-fructofuranose 6-phosphate(2-) + phosphate  (intracellular)
   Genes: FBP2 or FBP1 or PFKP or PFKL
   KEGG R00762, R04780

27. alpha-D-Glucose 6-phosphate ketol-isomerase (MNXR35757_i), EC 5.3.1.9
   beta-D-fructofuranose 6-phosphate(2-) <=> alpha-D-glucose 6-phosphate(2-)  (intracellular)
   Genes: GPI
   KEGG R02740

28. alpha-D-Glucose 1-phosphate 1,6-phosphomutase (MNXR34277_i), EC 5.4.2.10, 5.4.2.2, 5.4.2.5, 5.4.2.6, 5.4.2.8
   alpha-D-glucose 6-phosphate(2-) <=> alpha-D-glucose 1-phosphate(2-)  (intracellular)
   Genes: PGM2 or 100027227
   KEGG R00959

29. alpha-D-Glucose 6-phosphate ketol-isomerase (MNXR6501_i), EC 5.1.3.15, 5.3.1.9
   alpha-D-glucose 6-phosphate(2-) <=> beta-D-glucose 6-phosphate(2-)  (intracellular)
   Genes: GPI
   KEGG R02739

30. D-glucose-6-phosphate aldose-ketose-isomerase (MNXR31472_i), EC 5.3.1.9
   beta-D-fructofuranose 6-phosphate(2-) <=> beta-D-glucose 6-phosphate(2-)  (intracellular)
   Genes: GPI
   KEGG R00771, R03321

31. ATP:beta-D-glucose 6-phosphotransferase (MNXR5673_i), EC 2.7.1.1, 2.7.1.2
   H(+) + beta-D-glucose 6-phosphate(2-) + ADP <=> beta-D-glucose + ATP  (intracellular)
   Genes: LOC100015984 or HK1 or HK3 or HK2 or GCK
   KEGG R01600

32. D-glucose 1-epimerase (MNXR6549_i), EC 5.1.3.3
   beta-D-glucose <=> alpha-D-glucose  (intracellular)
   Genes: GALM
   KEGG R01602

33. ATP:alpha-D-glucose 6-phosphotransferase (MNXR14890_i), EC 2.7.1.1, 2.7.1.2
   H(+) + alpha-D-glucose 6-phosphate(2-) + ADP <=> ATP + alpha-D-glucose  (intracellular)
   Genes: GCK or LOC100015984 or HK1 or HK3 or HK2 or G6PC1 or ADPGK or G6PC2
   KEGG R01786

34. alpha-D-Glucose 6-phosphate phosphohydrolase (MNXR14892_i), EC 3.1.3.9
   H2O + alpha-D-glucose 6-phosphate(2-) <=> phosphate + alpha-D-glucose  (intracellular)
   Genes: G6PC1 or G6PC2 or LOC100015984 or ADPGK or GCK or HK1 or HK3 or HK2
   KEGG R01788

35. ADP:D-glucose 6-phosphotransferase (MNXR18584_i), EC 2.7.1.147
   H(+) + AMP + alpha-D-glucose 6-phosphate(2-) <=> ADP + alpha-D-glucose  (intracellular)
   Genes: ADPGK or G6PC1 or LOC100015984 or GCK or HK1 or HK3 or HK2 or G6PC2
   KEGG R09085

36. Polyphosphate:D-glucose 6-phosphotransferase (MNXR14977_i), EC 2.7.1.63
   an oligophosphate + alpha-D-glucose <=> an oligophosphate + alpha-D-glucose 6-phosphate(2-)  (intracellular)
   Genes: G6PC1 or LOC100015984 or ADPGK or GCK or HK1 or HK3 or HK2 or G6PC2
   KEGG R02189

37. ADP:D-glucose 6-phosphotransferase (MNXR18585_i), EC 2.7.1.147
   H(+) + AMP + beta-D-glucose 6-phosphate(2-) <=> beta-D-glucose + ADP  (intracellular)
   Genes: ADPGK
   KEGG R09086

38. ADP:D-fructose-6-phosphate 1-phosphotransferase (MNXR39702_i), EC 2.7.1.146
   H(+) + AMP + D-fructofuranose 1,6-bisphosphate(4-) <=> ADP + beta-D-fructofuranose 6-phosphate(2-)  (intracellular)
   Genes: FBP2 or FBP1 or PFKP or PFKL
   KEGG R05805, R09084

39. 2,3-bisphospho-D-glycerate 2-phosphohydrolase (MNXR1776_i), EC 3.1.3.13, 5.4.2.4
   H2O + 2,3-bisphosphonato-D-glycerate(5-) <=> 3-phospho-D-glycerate + phosphate  (intracellular)
   Genes: BPGM
   KEGG R01516

40. ATP:3-phospho-D-glycerate 1-phosphotransferase (MNXR4189_i), EC 2.7.2.3
   3-phosphonato-D-glyceroyl phosphate(4-) + ADP <=> 3-phospho-D-glycerate + ATP  (intracellular)
   Genes: PGK1 or LOC100014733 or LOC100014996 or LOC100026536 or LOC100031601
   KEGG R01512

41. 3-phospho-D-glycerate 1,2-phosphomutase (MNXR1775_i), EC 5.4.2.1, 5.4.2.4
   H(+) + 2,3-bisphosphonato-D-glycerate(5-) <=> 3-phosphonato-D-glyceroyl phosphate(4-)  (intracellular)
   Genes: BPGM
   KEGG R01662

Genes: ALDOA, ALDOB, LOC100017820, ALDOC, ALDH7A1, ALDH3A2, ALDH9A1, ALDH2, ALDH1B1, ALDH3B1, LOC100020100, LOC100020131, ALDH1A3, AKR1A1, LOC100015779, LOC100015820, LOC100015858, LOC100015889, LOC100618327, PDHA1, PDHB, DLAT, LOC100012604, LOC100016009, LOC100023295, LOC100028279, LOC100028290, LDHA, LDHB, PKM, PKLR, LOC100032189, NME6, NME3, NME2, NME1, NME7, NME5, LOC100010100, LOC100010766, ENO3, PGAM1, BPGM, LOC100022730, PGAM2, LOC100010451, LOC100013473, 100013593, GAPDHS, GAPDH, TPI1, PFKP, PFKL, FBP2, FBP1, GPI, PGM2, 100027227, LOC100015984, HK1, HK3, HK2, GCK, GALM, G6PC1, ADPGK, G6PC2, DLD, OGDHL, DLST, OGDH, PGK1, LOC100014733, LOC100014996, LOC100026536, LOC100031601, PCK1, PCK2, ACSS2, ACSS1, PDHX